One subsystem of carve_Btheta (inestm28/BioinformaticsDissertation2022), a genome-scale metabolic model of an organism or community that the file does not name: 26 reactions and 31 genes.
The model file names no subsystems; reactions are grouped by the subsystem or pathway that their identifiers have in BiGG, VMH, KEGG or MetaCyc, so a group may be only a fragment of its pathway.

1. Adenylosuccinate synthase, EC 6.3.4.4
   L-Aspartate + GTP + IMP -> N6-(1,2-Dicarboxyethyl)-AMP + GDP + 2 H+ + Phosphate  (cytosol)
   Genes: WP_008763215.1

2. Adenylsuccinate lyase, EC 4.3.2.2
   N6-(1,2-Dicarboxyethyl)-AMP <-> AMP + Fumarate  (cytosol)
   Genes: WP_008760796.1

3. Adenylosuccinate lyase, EC 4.3.2.2
   (S)-2-[5-Amino-1-(5-phospho-D-ribosyl)imidazole-4-carboxamido]succinate <-> 5-Amino-1-(5-Phospho-D-ribosyl)imidazole-4-carboxamide + Fumarate  (cytosol)
   Genes: WP_008760796.1

4. Phosphoribosylaminoimidazolecarboxamide formyltransferase, EC 2.1.2.3
   10-Formyltetrahydrofolate + 5-Amino-1-(5-Phospho-D-ribosyl)imidazole-4-carboxamide <-> 5-Formamido-1-(5-phospho-D-ribosyl)imidazole-4-carboxamide + 5,6,7,8-Tetrahydrofolate  (cytosol)
   Genes: WP_008762746.1 or WP_008765038.1

5. IMP cyclohydrolase, EC 2.1.2.3, 3.5.4.10
   H2O + IMP <-> 5-Formamido-1-(5-phospho-D-ribosyl)imidazole-4-carboxamide  (cytosol)
   Genes: WP_008762746.1

6. Phosphoribosylglycinamide formyltransferase, EC 2.1.2.2
   10-Formyltetrahydrofolate + N1-(5-Phospho-D-ribosyl)glycinamide <-> N2-Formyl-N1-(5-phospho-D-ribosyl)glycinamide + H+ + 5,6,7,8-Tetrahydrofolate  (cytosol)
   Genes: WP_008765260.1 or WP_011108788.1

7. Phosphoribosylformylglycinamidine synthase, EC 6.3.5.3
   ATP + N2-Formyl-N1-(5-phospho-D-ribosyl)glycinamide + L-Glutamine + H2O -> ADP + 2-(Formamido)-N1-(5-phospho-D-ribosyl)acetamidine + L-Glutamate + 2 H+ + Phosphate  (cytosol)
   Genes: WP_008767801.1

8. Phosphoribosylaminoimidazole synthase, EC 6.3.3.1
   ATP + 2-(Formamido)-N1-(5-phospho-D-ribosyl)acetamidine -> ADP + 5-amino-1-(5-phospho-D-ribosyl)imidazole + H+ + Phosphate  (cytosol)
   Genes: WP_008764417.1

9. Fumarate dependent DHORD, EC 1.3.98.1
   (S)-Dihydroorotate + Fumarate -> Orotate + Succinate  (cytosol)
   Genes: WP_011107714.1 or WP_062695115.1

10. Orotate phosphoribosyltransferase, EC 2.4.2.10
   Orotidine 5'-phosphate + Diphosphate <-> Orotate + 5-Phospho-alpha-D-ribose 1-diphosphate  (cytosol)
   Genes: WP_008762667.1

11. Glutamine phosphoribosyldiphosphate amidotransferase, EC 2.4.2.14
   L-Glutamine + H2O + 5-Phospho-alpha-D-ribose 1-diphosphate -> L-Glutamate + Diphosphate + 5-Phospho-beta-D-ribosylamine  (cytosol)
   Genes: WP_008764741.1 or WP_008765068.1

12. Phosphoribosylglycinamide synthase, EC 6.3.4.13
   ATP + Glycine + 5-Phospho-beta-D-ribosylamine <-> ADP + N1-(5-Phospho-D-ribosyl)glycinamide + H+ + Phosphate  (cytosol)
   Genes: WP_011108718.1

13. GAR transformylase-T, EC 2.1.2.-
   ATP + Formate + N1-(5-Phospho-D-ribosyl)glycinamide -> ADP + N2-Formyl-N1-(5-phospho-D-ribosyl)glycinamide + H+ + Phosphate  (cytosol)
   Genes: WP_008765582.1 or WP_011108788.1

14. Aspartate carbamoyltransferase, EC 2.1.3.2
   L-Aspartate + Carbamoyl phosphate -> N-Carbamoyl-L-aspartate + H+ + Phosphate  (cytosol)
   Genes: WP_008761416.1 or WP_011107320.1 or (WP_008761415.1 and WP_008761416.1)

15. Dihydroorotase, EC 3.5.2.3
   (S)-Dihydroorotate + H2O <-> N-Carbamoyl-L-aspartate + H+  (cytosol)
   Genes: WP_008766200.1 or WP_011107320.1

16. CTP synthase (glutamine), EC 6.3.4.2
   ATP + L-Glutamine + H2O + UTP -> ADP + CTP + L-Glutamate + 2 H+ + Phosphate  (cytosol)
   Genes: WP_008763175.1

17. Dihydoorotic acid dehydrogenase (quinone8)
   (S)-Dihydroorotate + Ubiquinone-8 -> Orotate + Ubiquinol-8  (cytosol)
   Genes: WP_062695115.1

18. Dihydroorotic acid (menaquinone-8)
   (S)-Dihydroorotate + Menaquinone 8 -> Menaquinol 8 + Orotate  (cytosol)
   Genes: WP_062695115.1 or (WP_008765719.1 and WP_008765720.1)

19. Dihydoorotic acid dehydrogenase  irreversible, EC 1.3.99.11
   (S)-Dihydroorotate + O2 -> Hydrogen peroxide + Orotate  (cytosol)
   Genes: WP_008765719.1 or WP_062695115.1

20. IMP dehydrogenase, EC 1.1.1.205
   H2O + IMP + NAD+ -> H+ + NADH + Xanthosine 5'-phosphate  (cytosol)
   Genes: WP_008760436.1 or WP_008760772.1

21. GMP synthase, EC 6.3.5.2
   ATP + Ammonium + Xanthosine 5'-phosphate -> AMP + GMP + 2 H+ + Diphosphate  (cytosol)
   Genes: WP_008764459.1

22. Guanylate kinase  GMPdATP, EC 2.7.4.8
   DATP + GMP <-> DADP + GDP  (cytosol)
   Genes: WP_048695834.1

23. GMP synthase, EC 6.3.5.2
   ATP + L-Glutamine + H2O + Xanthosine 5'-phosphate -> AMP + L-Glutamate + GMP + 2 H+ + Diphosphate  (cytosol)
   Genes: WP_008764459.1

24. Orotidine-5'-phosphate decarboxylase, EC 4.1.1.23
   H+ + Orotidine 5'-phosphate -> CO2 + UMP  (cytosol)
   Genes: WP_008759883.1

25. Phosphoribosylaminoimidazolesuccinocarboxamide synthase, EC 6.3.2.6
   5-amino-1-(5-phospho-D-ribosyl)imidazole-4-carboxylate + L-Aspartate + ATP -> (S)-2-[5-Amino-1-(5-phospho-D-ribosyl)imidazole-4-carboxamido]succinate + ADP + H+ + Phosphate  (cytosol)
   Genes: WP_008759891.1

26. YUMP synthetase
   Alpha-D-Ribose 5-phosphate + Uracil <-> H2O + Pseudouridine 5 phosphate  (cytosol)
   Genes: WP_008762820.1 or (WP_008760797.1 and WP_008762648.1)

Genes: WP_008760796.1, WP_008763215.1, WP_008762746.1, WP_008765038.1, WP_008761416.1, WP_011107320.1, WP_008761415.1, WP_008763175.1, WP_062695115.1, WP_008765719.1, WP_008765720.1, WP_011107714.1, WP_008766200.1, WP_008765260.1, WP_011108788.1, WP_008765582.1, WP_048695834.1, WP_008764741.1, WP_008765068.1, WP_008764459.1, WP_008760436.1, WP_008760772.1, WP_008759883.1, WP_008762667.1, WP_011108718.1, WP_008764417.1, WP_008759891.1, WP_008767801.1, WP_008762820.1, WP_008760797.1, WP_008762648.1

Subsystem: Purine and Pyrimidine Biosynthesis